# Taurine and hypotaurine metabolism - Nitratidesulfovibrio vulgaris DP4
KEGG pathway dvl00430
Organism: Nitratidesulfovibrio vulgaris DP4 (Prokaryotes > Bacteria > Thermodesulfobacteriota > Nitratidesulfovibrio)
Projected from a reference pathway through KEGG orthologs, so not all of it need apply to this organism.
Class: Metabolism > Metabolism of other amino acids

Phosphate acetyltransferase-acetate kinase pathway, acetyl-CoA => acetate (module M00579, complete in this genome):
1) Acetyl-CoA <=> Acetyl phosphate. Acetyl-CoA + Orthophosphate <=> CoA + Acetyl phosphate (R00230, EC 2.3.1.8). Catalysed by phosphate acetyltransferase: Dvul_0344.
2) Acetyl phosphate <=> Acetate. ATP + Acetate <=> ADP + Acetyl phosphate (R00315, EC 2.7.2.1). Catalysed by acetate kinase: Dvul_0343.

Further reactions:
- 2-Hydroxyethanesulfonate => Acetaldehyde. 2-Hydroxyethanesulfonate <=> Acetaldehyde + Sulfite (R12763, EC 4.4.1.38). Catalysed by isethionate sulfite-lyase: Dvul_0491; isethionate sulfite-lyase activating enzyme: Dvul_0490.
- L-Glutamate => 2-Oxoglutarate. L-Glutamate + NAD+ + H2O <=> 2-Oxoglutarate + Ammonia + NADH + H+ (R00243, EC 1.4.1.2). Catalysed by glutamate dehydrogenase: Dvul_2024.
- L-Alanine <=> Pyruvate. L-Alanine + NAD+ + H2O <=> Pyruvate + Ammonia + NADH + H+ (R00396, EC 1.4.1.1). Catalysed by alanine dehydrogenase: Dvul_2381.

Modules complete in this genome:
- Phosphate acetyltransferase-acetate kinase pathway, acetyl-CoA => acetate (M00579)
